One subsystem of SyntrophocurvumAlkaliphilum.mdl (vicru93/Community-scale-metabolic-modelling-in-AD), a genome-scale metabolic model of an organism or community that the file does not name: 11 reactions and 18 genes.
The model file names no subsystems; reactions are grouped by the subsystem or pathway that their identifiers have in BiGG, VMH, KEGG or MetaCyc, so a group may be only a fragment of its pathway.

1. (S)-3-Hydroxybutanoyl-CoA:NAD+ oxidoreductase, EC 1.1.1.211, 1.1.1.35
   NAD + (S)-3-Hydroxybutyryl-CoA <-> NADH + H+ + Acetoacetyl-CoA  (cytosol)
   Genes: (REF_Candidatus_Syntrophocurvum_alkaliphilum_rast.CDS.1597 and REF_Candidatus_Syntrophocurvum_alkaliphilum_rast.CDS.1597_mRNA) or REF_Candidatus_Syntrophocurvum_alkaliphilum_rast.CDS.65

2. Acetyl-CoA:acetyl-CoA C-acetyltransferase, EC 2.3.1.9
   2 Acetyl-CoA <-> CoA + Acetoacetyl-CoA  (cytosol)
   Genes: (REF_Candidatus_Syntrophocurvum_alkaliphilum_rast.CDS.70_mRNA and REF_Candidatus_Syntrophocurvum_alkaliphilum_rast.CDS.70) or (REF_Candidatus_Syntrophocurvum_alkaliphilum_rast.CDS.1511 and REF_Candidatus_Syntrophocurvum_alkaliphilum_rast.CDS.471 and REF_Candidatus_Syntrophocurvum_alkaliphilum_rast.CDS.60) or (REF_Candidatus_Syntrophocurvum_alkaliphilum_rast.CDS.1511 and REF_Candidatus_Syntrophocurvum_alkaliphilum_rast.CDS.471 and REF_Candidatus_Syntrophocurvum_alkaliphilum_rast.CDS.60)

3. Lauroyl-CoA:(acceptor) 2,3-oxidoreductase, EC 1.3.99.13, 1.3.3.6, 1.3.99.-, 1.3.99.3
   FAD + H+ + Lauroyl-CoA <-> FADH2 + (2E)-Dodecenoyl-CoA  (cytosol)
   Genes: REF_Candidatus_Syntrophocurvum_alkaliphilum_rast.CDS.472 and REF_Candidatus_Syntrophocurvum_alkaliphilum_rast.CDS.66 and REF_Candidatus_Syntrophocurvum_alkaliphilum_rast.CDS.61 and REF_Candidatus_Syntrophocurvum_alkaliphilum_rast.CDS.72

4. acyl-CoA dehydrogenase (tetradecanoyl-CoA)
   NADH + H+ + (2E)-Tetradecenoyl-CoA -> NAD + Myristoyl-CoA  (cytosol)
   Genes: REF_Candidatus_Syntrophocurvum_alkaliphilum_rast.CDS.72_mRNA and REF_Candidatus_Syntrophocurvum_alkaliphilum_rast.CDS.472 and REF_Candidatus_Syntrophocurvum_alkaliphilum_rast.CDS.72 and REF_Candidatus_Syntrophocurvum_alkaliphilum_rast.CDS.472_mRNA and REF_Candidatus_Syntrophocurvum_alkaliphilum_rast.CDS.66_mRNA and REF_Candidatus_Syntrophocurvum_alkaliphilum_rast.CDS.66 and REF_Candidatus_Syntrophocurvum_alkaliphilum_rast.CDS.61 and REF_Candidatus_Syntrophocurvum_alkaliphilum_rast.CDS.61_mRNA

5. Decanoyl-CoA:(acceptor) 2,3-oxidoreductase, EC 1.3.99.13, 1.3.3.6, 1.3.99.-, 1.3.99.3
   FAD + H+ + Decanoyl-CoA <-> FADH2 + (2E)-Decenoyl-CoA  (cytosol)
   Genes: REF_Candidatus_Syntrophocurvum_alkaliphilum_rast.CDS.472 and REF_Candidatus_Syntrophocurvum_alkaliphilum_rast.CDS.66 and REF_Candidatus_Syntrophocurvum_alkaliphilum_rast.CDS.61 and REF_Candidatus_Syntrophocurvum_alkaliphilum_rast.CDS.72

6. Palmitoyl-CoA:oxygen 2-oxidoreductase, EC 1.3.99.13, 1.3.99.3, 1.3.8.9, 1.3.3.6, 1.3.99.-
   FAD + H+ + Palmitoyl-CoA <-> FADH2 + (2E)-Hexadecenoyl-CoA  (cytosol)
   Genes: REF_Candidatus_Syntrophocurvum_alkaliphilum_rast.CDS.472 and REF_Candidatus_Syntrophocurvum_alkaliphilum_rast.CDS.66 and REF_Candidatus_Syntrophocurvum_alkaliphilum_rast.CDS.61 and REF_Candidatus_Syntrophocurvum_alkaliphilum_rast.CDS.72

7. Hexanoyl-CoA:(acceptor) 2,3-oxidoreductase, EC 1.3.99.13, 1.3.99.3, 1.3.8.1, 1.3.3.6, 1.3.99.-
   FAD + H+ + Hexanoyl-CoA <-> FADH2 + (2E)-Hexenoyl-CoA  (cytosol)
   Genes: REF_Candidatus_Syntrophocurvum_alkaliphilum_rast.CDS.472 and REF_Candidatus_Syntrophocurvum_alkaliphilum_rast.CDS.66 and REF_Candidatus_Syntrophocurvum_alkaliphilum_rast.CDS.61 and REF_Candidatus_Syntrophocurvum_alkaliphilum_rast.CDS.72

8. (S)-3-Hydroxybutanoyl-CoA hydro-lyase, EC 4.2.1.-, 4.2.1.17, 4.2.1.55
   (S)-3-Hydroxybutyryl-CoA -> H2O + Crotonyl-CoA  (cytosol)
   Genes: REF_Candidatus_Syntrophocurvum_alkaliphilum_rast.CDS.1597 and REF_Candidatus_Syntrophocurvum_alkaliphilum_rast.CDS.1597_mRNA

9. Butanoyl-CoA:oxygen 2-oxidoreductase, EC 1.3.99.3, 1.3.99.2, 1.3.8.1, 1.3.3.6, 1.3.99.-
   Crotonyl-CoA + FADH2 -> FAD + H+ + Butyryl-CoA  (cytosol)
   Genes: (REF_Candidatus_Syntrophocurvum_alkaliphilum_rast.CDS.472 and REF_Candidatus_Syntrophocurvum_alkaliphilum_rast.CDS.66 and REF_Candidatus_Syntrophocurvum_alkaliphilum_rast.CDS.61 and REF_Candidatus_Syntrophocurvum_alkaliphilum_rast.CDS.72) or (REF_Candidatus_Syntrophocurvum_alkaliphilum_rast.CDS.1580 and REF_Candidatus_Syntrophocurvum_alkaliphilum_rast.CDS.1580_mRNA)

10. Octanoyl-CoA:oxygen 2-oxidoreductase, EC 1.3.99.13, 1.3.3.6, 1.3.99.-, 1.3.99.3
   FAD + H+ + Octanoyl-CoA <-> FADH2 + (2E)-Octenoyl-CoA  (cytosol)
   Genes: REF_Candidatus_Syntrophocurvum_alkaliphilum_rast.CDS.472 and REF_Candidatus_Syntrophocurvum_alkaliphilum_rast.CDS.66 and REF_Candidatus_Syntrophocurvum_alkaliphilum_rast.CDS.61 and REF_Candidatus_Syntrophocurvum_alkaliphilum_rast.CDS.72

11. acyl-CoA dehydrogenase (octanoyl-CoA)
   NADH + H+ + (2E)-Octenoyl-CoA -> NAD + Octanoyl-CoA  (cytosol)
   Genes: REF_Candidatus_Syntrophocurvum_alkaliphilum_rast.CDS.72_mRNA and REF_Candidatus_Syntrophocurvum_alkaliphilum_rast.CDS.472 and REF_Candidatus_Syntrophocurvum_alkaliphilum_rast.CDS.72 and REF_Candidatus_Syntrophocurvum_alkaliphilum_rast.CDS.472_mRNA and REF_Candidatus_Syntrophocurvum_alkaliphilum_rast.CDS.66_mRNA and REF_Candidatus_Syntrophocurvum_alkaliphilum_rast.CDS.66 and REF_Candidatus_Syntrophocurvum_alkaliphilum_rast.CDS.61 and REF_Candidatus_Syntrophocurvum_alkaliphilum_rast.CDS.61_mRNA

Genes: REF_Candidatus_Syntrophocurvum_alkaliphilum_rast.CDS.472, REF_Candidatus_Syntrophocurvum_alkaliphilum_rast.CDS.66, REF_Candidatus_Syntrophocurvum_alkaliphilum_rast.CDS.61, REF_Candidatus_Syntrophocurvum_alkaliphilum_rast.CDS.72, REF_Candidatus_Syntrophocurvum_alkaliphilum_rast.CDS.1597, REF_Candidatus_Syntrophocurvum_alkaliphilum_rast.CDS.1597_mRNA, REF_Candidatus_Syntrophocurvum_alkaliphilum_rast.CDS.65, REF_Candidatus_Syntrophocurvum_alkaliphilum_rast.CDS.70_mRNA, REF_Candidatus_Syntrophocurvum_alkaliphilum_rast.CDS.70, REF_Candidatus_Syntrophocurvum_alkaliphilum_rast.CDS.1511, REF_Candidatus_Syntrophocurvum_alkaliphilum_rast.CDS.471, REF_Candidatus_Syntrophocurvum_alkaliphilum_rast.CDS.60, REF_Candidatus_Syntrophocurvum_alkaliphilum_rast.CDS.72_mRNA, REF_Candidatus_Syntrophocurvum_alkaliphilum_rast.CDS.472_mRNA, REF_Candidatus_Syntrophocurvum_alkaliphilum_rast.CDS.66_mRNA, REF_Candidatus_Syntrophocurvum_alkaliphilum_rast.CDS.61_mRNA, REF_Candidatus_Syntrophocurvum_alkaliphilum_rast.CDS.1580, REF_Candidatus_Syntrophocurvum_alkaliphilum_rast.CDS.1580_mRNA

Subsystem: Fatty Acid Degradation